# Phosphotransferase system (PTS) - Yersinia pestis Angola
KEGG pathway ypg02060
Organism: Yersinia pestis Angola (Prokaryotes > Bacteria > Enterobacteria > Yersinia)
Genes are placed on KEGG's reference pathway by orthology. The organism may not use every step.
Class: Environmental Information Processing > Membrane transport

Interactions and regulation (reference wiring, genes placed by orthology):
  Key: -> activation, -| inhibition, => induced expression, =| repressed expression, --- binding, -+- dissociation, ..> indirect effect, -/- lost interaction, ... state change.
  ptsI -> YpAngola_A2748 [ptsH] (phosphorylation)
  YpAngola_A2748 [ptsH] -> the complex of YpAngola_A2750 [crr] + ptsG; nagE; YpAngola_A2750 [crr]; the complex of treB + YpAngola_A2750 [crr]; the complex of chbC + chbB; mtlA; the complex of YpAngola_A1652 [manY] + YpAngola_A1651 [manX]; the complex of agaV + agaE + agaW + agaF; agaF; the complex of YpAngola_A0344 [ulaA] + cmtB + YpAngola_A0343 [ulaB] (phosphorylation)
  The complex of YpAngola_A2750 [crr] + ptsG is linked to D-Glucose 6-phosphate (relation type not given)
  The complex of YpAngola_A1652 [manY] + YpAngola_A1651 [manX] is linked to D-Mannose 6-phosphate (relation type not given)
  nagE is linked to N-Acetyl-D-glucosamine 6-phosphate (relation type not given)
  YpAngola_A2750 [crr] is linked to Maltose 6'-phosphate/D-Glucose 6-phosphate (relation type not given)
  YpAngola_A2750 [crr] is linked to Arbutin 6-phosphate/Salicin 6-phosphate/6-Phospho-beta-D-glucosyl-(1,4)-D-glucose (relation type not given)
  agaF is linked to D-Galactosamine 6-phosphate (relation type not given)
  The complex of agaV + agaE + agaW + agaF is linked to N-Acetyl-D-galactosamine 6-phosphate (relation type not given)
  YpAngola_A2750 [crr] is linked to N-Acetylmuramic acid 6-phosphate (relation type not given)
  The complex of treB + YpAngola_A2750 [crr] is linked to alpha,alpha'-Trehalose 6-phosphate (relation type not given)
  mtlA is linked to D-Mannitol 1-phosphate (relation type not given)
  The complex of YpAngola_A0344 [ulaA] + cmtB + YpAngola_A0343 [ulaB] is linked to L-Ascorbate 6-phosphate (relation type not given)
  The complex of chbC + chbB is linked to N,N'-Diacetylchitobiose 6'-phosphate/6-Phospho-beta-D-glucosyl-(1,4)-D-glucose (relation type not given)
  ptsI -> YpAngola_A1524 [fruB]/YpAngola_A2748 [ptsH] (phosphorylation)
  YpAngola_A1524 [fruB]/YpAngola_A2748 [ptsH] -> fruA (phosphorylation)
  D-Glucose is linked to the complex of YpAngola_A2750 [crr] + ptsG (relation type not given)
  D-Mannose is linked to the complex of YpAngola_A1652 [manY] + YpAngola_A1651 [manX] (relation type not given)
  fruK is linked to beta-D-Fructose 1,6-bisphosphate (relation type not given)
  N-Acetyl-D-glucosamine is linked to nagE (relation type not given)
  Maltose/D-Glucose is linked to YpAngola_A2750 [crr] (relation type not given)
  ptsP -> YpAngola_A1157 [ptsO] (phosphorylation)
  YpAngola_A1157 [ptsO] -> ptsN (phosphorylation)
  Arbutin/Salicin/Cellobiose is linked to YpAngola_A2750 [crr] (relation type not given)
  N-Acetyl-D-galactosamine is linked to the complex of agaV + agaE + agaW + agaF (relation type not given)
  D-Galactosamine is linked to agaF (relation type not given)
  Nitrogen is linked to ptsN (relation type not given)
  alpha,alpha-Trehalose is linked to the complex of treB + YpAngola_A2750 [crr] (relation type not given)
  N-Acetylmuramate is linked to YpAngola_A2750 [crr] (relation type not given)
  Mannitol is linked to mtlA (relation type not given)
  Ascorbate is linked to the complex of YpAngola_A0344 [ulaA] + cmtB + YpAngola_A0343 [ulaB] (relation type not given)
  Cellobiose/Chitobiose is linked to the complex of chbC + chbB (relation type not given)

Genes:
  ptsI (YpAngola_A2749): phosphoenolpyruvate-protein phosphotransferase PtsI [K08483; EC 2.7.3.9]
  YpAngola_A2748: phosphocarrier, HPr family [K02784]
  YpAngola_A2750: PTS system, glucose-specific EIIA component [K02777; EC 2.7.1.-]
  ptsG (YpAngola_A3490): PTS system, glucose-specific IIBC component [K02779; EC 2.7.1.199]
  nagE (YpAngola_A0339): PTS system, N-acetylglucosamine-specific IIBC component [K02804; EC 2.7.1.193]
  treB (YpAngola_A1163): pts system, trehalose-specific IIBC component [K02819; EC 2.7.1.201]
  mtlA (YpAngola_A3780): PTS system, mannitol-specific EIICBA component [K02800; EC 2.7.1.197]
  chbB (YpAngola_A3568): PTS system, cellobiose-specific IIB component [K02760; EC 2.7.1.196, 2.7.1.205]
  chbC (YpAngola_A3569): PTS system, cellobiose-specific IIC component [K02761]
  YpAngola_A1651: PTS system, mannose/fructose/sorbose family, IIB component [K02794; EC 2.7.1.191]
  YpAngola_A1652: PTS system, mannose/fructose/sorbose family, IIC component [K02795]
  agaF (YpAngola_A3371): PTS system, N-acetylgalactosamine-specific IIA component [K02744; EC 2.7.1.-]
  agaV (YpAngola_A3374): PTS system, N-acetylgalactosamine-specific phosphotransferase enzyme IIB component2 [K02745; EC 2.7.1.-]
  agaW (YpAngola_A3373): PTS system, N-acetylgalactosamine-specific IIC component [K02746]
  agaE (YpAngola_A3372): PTS system, N-acetylgalactosamine-specific IID component [K02747]
  cmtB (YpAngola_A0342): mannitol-specific cryptic phosphotransferase enzyme IIA component [K02821; EC 2.7.1.194]
  YpAngola_A0343: PTS system, lactose/cellobiose specific IIB subunit [K02822; EC 2.7.1.194]
  YpAngola_A0344: putative sugar-specific permease, SgaT/UlaA family [K03475]
  YpAngola_A1524: phosphocarrier, HPr family [K11183; EC 2.7.1.202]
  fruA (YpAngola_A1526): PTS system, fructose-specific EIIBC component [K02770; EC 2.7.1.202]
  fruK (YpAngola_A1525): 1-phosphofructokinase [K00882; EC 2.7.1.56]
  ptsP (YpAngola_A3240): phosphoenolpyruvate-protein phosphotransferase PtsP [K08484; EC 2.7.3.9]
  YpAngola_A1157: phosphocarrier protein, HPr family [K08485]
  ptsN (YpAngola_A1155): nitrogen regulatory IIA protein [K02806; EC 2.7.1.-]
